v4.1.2 (JBiaggi/GECKO): Nicotinate and nicotinamide metabolism
Organism: Yarrowia lipolytica
44 reactions and 20 genes.

reaction | equation | compartment | EC | gene rule | PMID
y000076: 5'-nucleotidase (CMP) | 0.349138 prot_Q6C090 + CMP + H2O → cytidine + phosphate | cytoplasm | 3.1.3.- | YALI0F26785g | 11934891, 23670538
y000077: 5'-nucleotidase (IMP) | 51.923 prot_Q6C673 + H2O + IMP → inosine + phosphate | cytoplasm | 3.1.3.99 | YALI0E11913g | 12735798
y000951: inosine phosphorylase | 0.000316399 prot_Q6BZX6 + inosine + phosphate → alpha-D-ribose 1-phosphate + hypoxanthine | cytoplasm | 2.4.2.1 | YALI0F30129g | 23670538
y000949_REV: guanosine phosphorylase (reversible) | 0.0560707 prot_Q6BZX6 + alpha-D-ribose 1-phosphate + guanine → guanosine + phosphate | cytoplasm | 2.4.2.1 | YALI0F30129g | 23670538
y000949: guanosine phosphorylase | 0.0101132 prot_Q6BZX6 + guanosine + phosphate → alpha-D-ribose 1-phosphate + guanine | cytoplasm | 2.4.2.1 | YALI0F30129g | 23670538
y000951_REV: inosine phosphorylase (reversible) | 0.0697572 prot_Q6BZX6 + alpha-D-ribose 1-phosphate + hypoxanthine → inosine + phosphate | cytoplasm | 2.4.2.1 | YALI0F30129g | 23670538
y200010_REV: purine-nucleoside phosphorylase (nicotinate) (reversible) | 0.0738264 prot_Q6BZX6 + alpha-D-ribose 1-phosphate + H+ + nicotinate → nicotinate D-ribonucleoside + phosphate | cytoplasm | 2.4.2.1 | YALI0F30129g | -
y200010: purine-nucleoside phosphorylase (nicotinate) | nicotinate D-ribonucleoside + 0.0779856 prot_Q6BZX6 + phosphate → alpha-D-ribose 1-phosphate + H+ + nicotinate | cytoplasm | 2.4.2.1 | YALI0F30129g | -
y000774: NAPRtase | 48.3077 prot_Q6CG74 + H+ + nicotinate + PRPP → diphosphate + nicotinic acid D-ribonucleotide | cytoplasm | 6.3.4.21 | YALI0B00220g | -
y000785: nicotinate-nucleotide adenylyltransferase | 0.274608 prot_Q6C4M1 + ATP + H+ + nicotinic acid D-ribonucleotide → deamido-NAD(+) + diphosphate | cytoplasm | 2.7.7.1, 2.7.7.18 | YALI0E25652g | 15078171
y000768: NAD synthase | 3.43316 prot_Q6CGE0 + ATP + deamido-NAD(+) + H2O + L-glutamine → AMP + diphosphate + H+ + L-glutamate + NAD | cytoplasm | 6.3.5.1 | YALI0A20108g | 12771147
y200013: nicotinate riboside kinase | nicotinate D-ribonucleoside + 3.926 prot_Q6CEL5 + ATP → nicotinate D-ribonucleotide + ADP + H+ | cytoplasm | 2.7.1.22 | YALI0B14729g | -
y200012_EXP_1: nucleotidase (nicotinate D-ribonucleotide) | nicotinate D-ribonucleotide + 1.65419 prot_Q6CHJ3 + H2O → nicotinate D-ribonucleoside + phosphate | cytoplasm | 3.1.3.5 | YALI0A08217g | -
y200012_EXP_2: nucleotidase (nicotinate D-ribonucleotide) | nicotinate D-ribonucleotide + 0.824712 prot_Q6CBD2 + H2O → nicotinate D-ribonucleoside + phosphate | cytoplasm | 3.1.3.5 | YALI0C19866g | -
y000078: 5'-nucleotidase (UMP) | 0.476296 prot_Q6C090 + H2O + UMP → phosphate + uridine | cytoplasm | 3.1.3.- | YALI0F26785g | 11934891, 23670538
y004045: uridine hydrolase | 0.498125 prot_Q6C307 + H2O + uridine → D-ribose + uracil | cytoplasm | 3.2.2.3 | YALI0F03597g | 23670538
y000764: NAD diphosphatase | 2.01417 prot_Q6C2F8 [cytoplasm] + H2O [peroxisome] + NAD [peroxisome] → AMP [peroxisome] + 2 H+ [peroxisome] + NMN [peroxisome] | several | 3.6.1.22 | YALI0F08283g | -
y000765_EXP_1: NAD kinase | 0.033224 prot_Q6C4T0 + ATP + NAD → ADP + H+ + NADP(+) | cytoplasm | 2.7.1.23, 2.7.1.86 | YALI0E23991g | 15978040
y001023: succinate-semialdehyde dehydrogenase (NADP) | 0.674779 prot_Q6C0B4 + H2O + NADP(+) + succinic semialdehyde → 2 H+ + NADPH + succinate | cytoplasm | 1.2.1.16 | YALI0F26191g | 11031268
y000765_EXP_2: NAD kinase | 0.0515372 prot_Q6C4C6 + ATP + NAD → ADP + H+ + NADP(+) | cytoplasm | 2.7.1.23, 2.7.1.86 | YALI0E27874g | 15978040
y000766_EXP_1: NAD kinase | 14.4011 prot_Q6C5H7 [cytoplasm] + ATP [mitochondrion] + NAD [mitochondrion] → ADP [mitochondrion] + H+ [mitochondrion] + NADP(+) [mitochondrion] | several | 2.7.1.23, 2.7.1.86 | YALI0E17963g | 15978040
y000766_EXP_2: NAD kinase | 0.033224 prot_Q6C4T0 [cytoplasm] + ATP [mitochondrion] + NAD [mitochondrion] → ADP [mitochondrion] + H+ [mitochondrion] + NADP(+) [mitochondrion] | several | 2.7.1.23, 2.7.1.86 | YALI0E23991g | 15978040
y000766_EXP_3: NAD kinase | 0.0515372 prot_Q6C4C6 [cytoplasm] + ATP [mitochondrion] + NAD [mitochondrion] → ADP [mitochondrion] + H+ [mitochondrion] + NADP(+) [mitochondrion] | several | 2.7.1.23, 2.7.1.86 | YALI0E27874g | 15978040
y000767_EXP_1: NAD nucleosidase nuclear | 1.57937 prot_Q6CB00 [cytoplasm] + H2O [nucleus] + NAD [nucleus] → ADP-ribose [nucleus] + H+ [nucleus] + nicotinamide [nucleus] | several | 3.5.1.- | YALI0C23034g | 17482543
y000767_EXP_2: NAD nucleosidase nuclear | 1.74165 prot_Q6C219 [cytoplasm] + H2O [nucleus] + NAD [nucleus] → ADP-ribose [nucleus] + H+ [nucleus] + nicotinamide [nucleus] | several | 3.5.1.- | YALI0F11583g | 17482543
y000771_EXP_1: NADH kinase | 0.033224 prot_Q6C4T0 + ATP + NADH → ADP + H+ + NADPH | cytoplasm | 2.7.1.23, 2.7.1.86 | YALI0E23991g | 15978040
y000771_EXP_2: NADH kinase | 0.0515372 prot_Q6C4C6 + ATP + NADH → ADP + H+ + NADPH | cytoplasm | 2.7.1.23, 2.7.1.86 | YALI0E27874g | 15978040
y000772_EXP_1: NADH kinase mitochondrial | 0.751363 prot_Q6C5H7 [cytoplasm] + ATP [mitochondrion] + NADH [mitochondrion] → ADP [mitochondrion] + H+ [mitochondrion] + NADPH [mitochondrion] | several | 2.7.1.23, 2.7.1.86 | YALI0E17963g | 15978040
y000772_EXP_2: NADH kinase mitochondrial | 0.033224 prot_Q6C4T0 [cytoplasm] + ATP [mitochondrion] + NADH [mitochondrion] → ADP [mitochondrion] + H+ [mitochondrion] + NADPH [mitochondrion] | several | 2.7.1.23, 2.7.1.86 | YALI0E23991g | 15978040
y000772_EXP_3: NADH kinase mitochondrial | 0.0515372 prot_Q6C4C6 [cytoplasm] + ATP [mitochondrion] + NADH [mitochondrion] → ADP [mitochondrion] + H+ [mitochondrion] + NADPH [mitochondrion] | several | 2.7.1.23, 2.7.1.86 | YALI0E27874g | 15978040
y000775: NAPRtase | 48.3077 prot_Q6CG74 [cytoplasm] + H+ [mitochondrion] + nicotinate [mitochondrion] + PRPP [mitochondrion] → diphosphate [mitochondrion] + nicotinic acid D-ribonucleotide [mitochondrion] | several | 6.3.4.21 | YALI0B00220g | -
y000784: nicotinamide-nucleotide adenylyltransferase | 0.274608 prot_Q6C4M1 [cytoplasm] + ATP [nucleus] + H+ [nucleus] + NMN [nucleus] → diphosphate [nucleus] + NAD [nucleus] | several | 2.7.7.1, 2.7.7.18 | YALI0E25652g | 15078171
y000786: nicotinate-nucleotide diphosphorylase (carboxylating) | 110.641 prot_Q6C6R1 + 2 H+ + PRPP + quinolinate → CO2 + diphosphate + nicotinic acid D-ribonucleotide | cytoplasm | 2.4.2.19 | YALI0E07073g | -
y000787: nicotinate-nucleotide diphosphorylase (carboxylating) | 110.641 prot_Q6C6R1 [cytoplasm] + 2 H+ [mitochondrion] + PRPP [mitochondrion] + quinolinate [mitochondrion] → CO2 [mitochondrion] + diphosphate [mitochondrion] + nicotinic acid D-ribonucleotide [mitochondrion] | several | 2.4.2.19 | YALI0E07073g | -
y000769: NAD synthase | 3.43316 prot_Q6CGE0 [cytoplasm] + ATP [nucleus] + deamido-NAD(+) [nucleus] + H2O [nucleus] + L-glutamine [nucleus] → AMP [nucleus] + diphosphate [nucleus] + H+ [nucleus] + L-glutamate [nucleus] + NAD [nucleus] | several | 6.3.5.1 | YALI0A20108g | 12771147
y000769_REV: NAD synthase (reversible) | 9.26394 prot_Q6CGE0 [cytoplasm] + AMP [nucleus] + diphosphate [nucleus] + H+ [nucleus] + L-glutamate [nucleus] + NAD [nucleus] → ATP [nucleus] + deamido-NAD(+) [nucleus] + H2O [nucleus] + L-glutamine [nucleus] | several | 6.3.5.1 | YALI0A20108g | 12771147
y000781: nicotinamidase | 1.62288 prot_Q6CG92 + H2O + nicotinamide → ammonium + nicotinate | cytoplasm | 3.5.1.19 | YALI0A21153g | -
y000783: nicotinamide-nucleotide adenylyltransferase | 0.274608 prot_Q6C4M1 + ATP + H+ + NMN → diphosphate + NAD | cytoplasm | 2.7.7.1, 2.7.7.18 | YALI0E25652g | 15078171
y000943: purine-nucleoside phosphorylase | 0.0779856 prot_Q6BZX6 + 0.0876981 prot_Q6C307 + 0.0839544 prot_Q6CES3 + nicotinamide ribose + phosphate → alpha-D-ribose 1-phosphate + H+ + nicotinamide | cytoplasm | 2.4.2.1, 2.4.2.28, 3.2.2.3 | YALI0F03597g and YALI0B13420g and YALI0F30129g | 17482543
y000950: guanosine phosphorylase | 0.0101132 prot_Q6BZX6 [cytoplasm] + guanosine [mitochondrion] + phosphate [mitochondrion] → alpha-D-ribose 1-phosphate [mitochondrion] + guanine [mitochondrion] | several | 2.4.2.1 | YALI0F30129g | 23670538
y000950_REV: guanosine phosphorylase (reversible) | 0.0560707 prot_Q6BZX6 [cytoplasm] + alpha-D-ribose 1-phosphate [mitochondrion] + guanine [mitochondrion] → guanosine [mitochondrion] + phosphate [mitochondrion] | several | 2.4.2.1 | YALI0F30129g | 23670538
y000983: ribosylnicotinamide kinase | 3.63731 prot_Q6CEL5 + ATP + nicotinamide ribose → ADP + H+ + NMN | cytoplasm | 2.7.1.173, 2.7.1.22 | YALI0B14729g | 15137942
y200011_EXP_1: nucleotidase (NMN) | 1.78313 prot_Q6CHJ3 + H2O + NMN → nicotinamide ribose + phosphate | cytoplasm | 3.1.3.5 | YALI0A08217g | -
y200011_EXP_2: nucleotidase (NMN) | 0.976972 prot_Q6CBD2 + H2O + NMN → nicotinamide ribose + phosphate | cytoplasm | 3.1.3.5 | YALI0C19866g | -